Cardiolipin Biosynthesis CL(11:0/13:0/i-14:0/15:0) (SMP0608365)

Organism: Rattus norvegicus
Category: Metabolite Pathway / Metabolic
Propagated by homology from SMP0183788

Description
Cardiolipin (CL) is an important component of the inner mitochondrial membrane where it constitutes about 20% of the total lipid composition. It is essential for the optimal function of numerous enzymes that are involved in mitochondrial energy metabolism (Wikipedia). Cardiolipin biosynthesis occurs mainly in the mitochondria, but there also exists an alternative synthesis route for CDP-diacylglycerol that takes place in the endoplasmic reticulum. This second route may supplement this pathway. All membrane-localized enzymes are coloured dark green in the image. First, dihydroxyacetone phosphate (or glycerone phosphate) from glycolysis is used by the cytosolic enzyme glycerol-3-phosphate dehydrogenase [NAD(+)] to synthesize sn-glycerol 3-phosphate. Second, the mitochondrial outer membrane enzyme glycerol-3-phosphate acyltransferase esterifies an acyl-group to the sn-1 position of sn-glycerol 3-phosphate to form 1-acyl-sn-glycerol 3-phosphate (lysophosphatidic acid or LPA). Third, the enzyme 1-acyl-sn-glycerol-3-phosphate acyltransferase converts LPA into phosphatidic acid (PA or 1,2-diacyl-sn-glycerol 3-phosphate) by esterifying an acyl-group to the sn-2 position of the glycerol backbone. PA is then transferred to the inner mitochondrial membrane to continue cardiolipin synthesis. Fourth, magnesium-dependent phosphatidate cytidylyltransferase catalyzes the conversion of PA into CDP-diacylglycerol. Fifth, CDP-diacylglycerol--glycerol-3-phosphate 3-phosphatidyltransferase synthesizes phosphatidylglycerophosphate (PGP). Sixth, phosphatidylglycerophosphatase and protein-tyrosine phosphatase dephosphorylates PGP to form phosphatidylglycerol (PG). Last, cardiolipin synthase catalyzes the synthesis of cardiolipin by transferring a phosphatidyl group from a second CDP-diacylglycerol to PG. It requires a divalent metal cation cofactor.

References
PMID 15057822, PMID 22673903, PMID 15489334, PMID 15632090